Histidine metabolism in Desulfolucanica intricata
Subsystem of 1285191.0 (lanl/friendlyNets), a genome-scale metabolic model of Desulfolucanica intricata. It holds 10 reactions and 12 genes.
The model file names no subsystems; reactions are grouped by the subsystem or pathway that their identifiers have in BiGG, VMH, KEGG or MetaCyc, so a group may be only a fragment of its pathway.

reaction | equation | compartment | EC | gene rule | PMID
rxn02320_c0: 5-Amino-2-oxopentanoate:2-oxoglutarate aminotransferase | L-histidinol-phosphate + 2-Oxoglutarate <-> imidazole acetol-phosphate + L-Glutamate | cytosol | 2.6.1.9 | WP_066637148.1 | -
rxn00789_c0: 1-(5-phospho-D-ribosyl)-ATP:diphosphate phospho-alpha-D-ribosyl-transferase | ATP + PRPP -> Phosphoribosyl-ATP + PPi + H+ | cytosol | 2.4.2.17 | WP_066637154.1 or WP_066634535.1 or WP_066637156.1 | -
rxn02834_c0: Phosphoribosyl-ATP pyrophosphohydrolase | H2O + Phosphoribosyl-ATP -> PPi + 2 H+ + Phosphoribosyl-AMP | cytosol | 3.6.1.31 | WP_066637130.1 | -
rxn02835_c0: 1-(5-phospho-D-ribosyl)-AMP 1,6-hydrolase | Phosphoribosyl-AMP + H2O <-> phosphoribosylformiminoaicar-phosphate | cytosol | 3.5.4.19 | WP_066637130.1 | -
rxn03175_c0: N-(5'-Phospho-D-ribosylformimino)-5-amino-1- (5''-phospho-D-ribosyl)-4-imidazolecarboxamide ketol-isomerase | H+ + phosphoribosylformiminoaicar-phosphate <-> phosphoribulosylformimino-AICAR-phosphate | cytosol | 5.3.1.16 | WP_066637137.1 | -
rxn03135_c0: Imidazole-glycerol-3-phosphate synthase | L-Glutamine + phosphoribulosylformimino-AICAR-phosphate -> D-erythro-imidazol-glycerol-phosphate + L-Glutamate + 2 H+ + AICAR | cytosol | 2.4.2.-, 4.1.3.-, 4.3.2.10 | WP_066639507.1 or WP_066637132.1 or WP_066637138.1 | -
rxn02473_c0: D-erythro-1-(Imidazol-4-yl)glycerol 3-phosphate hydro-lyase | D-erythro-imidazol-glycerol-phosphate -> H2O + imidazole acetol-phosphate | cytosol | 4.2.1.19 | WP_066637140.1 | -
rxn02160_c0: L-Histidinol-phosphate phosphohydrolase | H2O + L-histidinol-phosphate -> L-Histidinol + Phosphate | cytosol | 3.1.3.15 | WP_066634746.1 | -
rxn02159_c0: L-Histidinol:NAD+ oxidoreductase | NAD + L-Histidinol <-> L-Histidinal + NADH + H+ | cytosol | 1.1.1.23 | WP_066637151.1 | -
rxn00863_c0: L-Histidinal:NAD+ oxidoreductase | H2O + NAD + L-Histidinal -> L-Histidine + NADH + 2 H+ | cytosol | 1.1.1.23 | WP_066637151.1 | -